# Cardiolipin Biosynthesis CL(18:2(9Z,12Z)/20:5(5Z,8Z,11Z,14Z,17Z)/22:6(4Z,7Z,10Z,13Z,16Z,19Z)/20:4(5Z,8Z,11Z,14Z)) (SMP0658579)

Organism: Rattus norvegicus
Category: Metabolite Pathway / Metabolic

## Summary
Cardiolipin (CL) is an important component of the inner mitochondrial membrane where it constitutes about 20% of the total lipid composition. It is essential for the optimal function of numerous enzymes that are involved in mitochondrial energy metabolism (Wikipedia). Cardiolipin biosynthesis occurs mainly in the mitochondria, but there also exists an alternative synthesis route for CDP-diacylglycerol that takes place in the endoplasmic reticulum. This second route may supplement this pathway. All membrane-localized enzymes are coloured dark green in the image. First, dihydroxyacetone phosphate (or glycerone phosphate) from glycolysis is used by the cytosolic enzyme glycerol-3-phosphate dehydrogenase [NAD(+)] to synthesize sn-glycerol 3-phosphate. Second, the mitochondrial outer membrane enzyme glycerol-3-phosphate acyltransferase esterifies an acyl-group to the sn-1 position of sn-glycerol 3-phosphate to form 1-acyl-sn-glycerol 3-phosphate (lysophosphatidic acid or LPA). Third, the enzyme 1-acyl-sn-glycerol-3-phosphate acyltransferase converts LPA into phosphatidic acid (PA or 1,2-diacyl-sn-glycerol 3-phosphate) by esterifying an acyl-group to the sn-2 position of the glycerol backbone. PA is then transferred to the inner mitochondrial membrane to continue cardiolipin synthesis. Fourth, magnesium-dependent phosphatidate cytidylyltransferase catalyzes the conversion of PA into CDP-diacylglycerol. Fifth, CDP-diacylglycerol--glycerol-3-phosphate 3-phosphatidyltransferase synthesizes phosphatidylglycerophosphate (PGP). Sixth, phosphatidylglycerophosphatase and protein-tyrosine phosphatase dephosphorylates PGP to form phosphatidylglycerol (PG). Last, cardiolipin synthase catalyzes the synthesis of cardiolipin by transferring a phosphatidyl group from a second CDP-diacylglycerol to PG. It requires a divalent metal cation cofactor.

## References
PMID 15057822, PMID 22673903, PMID 15489334, PMID 15632090